One subsystem of ecModel_batch (SysBioChalmers/EnzymeConstrained_humanModels), a genome-scale metabolic model of Homo sapiens: 1286 reactions and 17 genes (part 2 of 6).

- 0.0095785 prot_O60488 [extracellular] + pmet_HMR_0209_REV [cytosol] -> 5-tetradecenoyl-CoA [cytosol] + AMP [cytosol] + PPi [cytosol]. (reversible) (No1), encoded by ACSL4.
- 0.0095785 prot_Q96GR2 [extracellular] + pmet_HMR_0209_REV [cytosol] -> 5-tetradecenoyl-CoA [cytosol] + AMP [cytosol] + PPi [cytosol]. (reversible) (No2), encoded by ACSBG1.
- 0.0095785 prot_O95573 [extracellular] + pmet_HMR_0209_REV [cytosol] -> 5-tetradecenoyl-CoA [cytosol] + AMP [cytosol] + PPi [cytosol]. (reversible) (No3), encoded by ACSL3.
- 0.0095785 prot_Q5FVE4 [extracellular] + pmet_HMR_0209_REV [cytosol] -> 5-tetradecenoyl-CoA [cytosol] + AMP [cytosol] + PPi [cytosol]. (reversible) (No4), encoded by ACSBG2.
- 0.0095785 prot_O14975 [extracellular] + pmet_HMR_0209_REV [cytosol] -> 5-tetradecenoyl-CoA [cytosol] + AMP [cytosol] + PPi [cytosol]. (reversible) (No5), encoded by SLC27A2.
- 0.0095785 prot_P33121 [extracellular] + pmet_HMR_0209_REV [cytosol] -> 5-tetradecenoyl-CoA [cytosol] + AMP [cytosol] + PPi [cytosol]. (reversible) (No6), encoded by ACSL1.
- 0.0095785 prot_Q9UKU0 [extracellular] + pmet_HMR_0209_REV [cytosol] -> 5-tetradecenoyl-CoA [cytosol] + AMP [cytosol] + PPi [cytosol]. (reversible) (No7), encoded by ACSL6.
- 0.0095785 prot_Q9ULC5 [extracellular] + pmet_HMR_0209_REV [cytosol] -> 5-tetradecenoyl-CoA [cytosol] + AMP [cytosol] + PPi [cytosol]. (reversible) (No8), encoded by ACSL5.
- 0.0095785 prot_A0A087WXM9 [extracellular] + pmet_HMR_0209_REV [cytosol] -> 5-tetradecenoyl-CoA [cytosol] + AMP [cytosol] + PPi [cytosol]. (reversible) (No9), encoded by MEIKIN.
- 0.00023148 prot_Q96GR2 [extracellular] + pmet_HMR_0209 [cytosol] -> ATP [cytosol] + CoA [cytosol] + physeteric acid [cytosol]. (No2), encoded by ACSBG1.
- 0.00023148 prot_O95573 [extracellular] + pmet_HMR_0209 [cytosol] -> ATP [cytosol] + CoA [cytosol] + physeteric acid [cytosol]. (No3), encoded by ACSL3.
- 0.00023148 prot_Q5FVE4 [extracellular] + pmet_HMR_0209 [cytosol] -> ATP [cytosol] + CoA [cytosol] + physeteric acid [cytosol]. (No4), encoded by ACSBG2.
- 0.00023148 prot_O14975 [extracellular] + pmet_HMR_0209 [cytosol] -> ATP [cytosol] + CoA [cytosol] + physeteric acid [cytosol]. (No5), encoded by SLC27A2.
- 0.00023148 prot_P33121 [extracellular] + pmet_HMR_0209 [cytosol] -> ATP [cytosol] + CoA [cytosol] + physeteric acid [cytosol]. (No6), encoded by ACSL1.
- 0.00023148 prot_Q9UKU0 [extracellular] + pmet_HMR_0209 [cytosol] -> ATP [cytosol] + CoA [cytosol] + physeteric acid [cytosol]. (No7), encoded by ACSL6.
- 0.00023148 prot_Q9ULC5 [extracellular] + pmet_HMR_0209 [cytosol] -> ATP [cytosol] + CoA [cytosol] + physeteric acid [cytosol]. (No8), encoded by ACSL5.
- 0.00023148 prot_A0A087WXM9 [extracellular] + pmet_HMR_0209 [cytosol] -> ATP [cytosol] + CoA [cytosol] + physeteric acid [cytosol]. (No9), encoded by MEIKIN.
- AMP + pentadecanoyl-CoA + PPi -> pmet_HMR_0213 in the cytosol. (arm), encoded by ACSL4 or ACSBG1 or ACSL3 or ACSBG2 or SLC27A2 or ACSL1 or ACSL6 or ACSL5 or MEIKIN.
- 0.00023148 prot_O60488 [extracellular] + pmet_HMR_0213 [cytosol] -> ATP [cytosol] + CoA [cytosol] + pentadecylic acid [cytosol]. (No1), encoded by ACSL4.
- ATP + CoA + pentadecylic acid -> pmet_HMR_0213_REV in the cytosol. (reversible) (arm), encoded by ACSL4 or ACSBG1 or ACSL3 or ACSBG2 or SLC27A2 or ACSL1 or ACSL6 or ACSL5 or MEIKIN.
- 0.0095785 prot_O60488 [extracellular] + pmet_HMR_0213_REV [cytosol] -> AMP [cytosol] + pentadecanoyl-CoA [cytosol] + PPi [cytosol]. (reversible) (No1), encoded by ACSL4.
- 0.0095785 prot_Q96GR2 [extracellular] + pmet_HMR_0213_REV [cytosol] -> AMP [cytosol] + pentadecanoyl-CoA [cytosol] + PPi [cytosol]. (reversible) (No2), encoded by ACSBG1.
- 0.0095785 prot_O95573 [extracellular] + pmet_HMR_0213_REV [cytosol] -> AMP [cytosol] + pentadecanoyl-CoA [cytosol] + PPi [cytosol]. (reversible) (No3), encoded by ACSL3.
- 0.0095785 prot_Q5FVE4 [extracellular] + pmet_HMR_0213_REV [cytosol] -> AMP [cytosol] + pentadecanoyl-CoA [cytosol] + PPi [cytosol]. (reversible) (No4), encoded by ACSBG2.
- 0.0095785 prot_O14975 [extracellular] + pmet_HMR_0213_REV [cytosol] -> AMP [cytosol] + pentadecanoyl-CoA [cytosol] + PPi [cytosol]. (reversible) (No5), encoded by SLC27A2.
- 0.0095785 prot_P33121 [extracellular] + pmet_HMR_0213_REV [cytosol] -> AMP [cytosol] + pentadecanoyl-CoA [cytosol] + PPi [cytosol]. (reversible) (No6), encoded by ACSL1.
- 0.0095785 prot_Q9UKU0 [extracellular] + pmet_HMR_0213_REV [cytosol] -> AMP [cytosol] + pentadecanoyl-CoA [cytosol] + PPi [cytosol]. (reversible) (No7), encoded by ACSL6.
- 0.0095785 prot_Q9ULC5 [extracellular] + pmet_HMR_0213_REV [cytosol] -> AMP [cytosol] + pentadecanoyl-CoA [cytosol] + PPi [cytosol]. (reversible) (No8), encoded by ACSL5.
- 0.0095785 prot_A0A087WXM9 [extracellular] + pmet_HMR_0213_REV [cytosol] -> AMP [cytosol] + pentadecanoyl-CoA [cytosol] + PPi [cytosol]. (reversible) (No9), encoded by MEIKIN.
- 0.00023148 prot_Q96GR2 [extracellular] + pmet_HMR_0213 [cytosol] -> ATP [cytosol] + CoA [cytosol] + pentadecylic acid [cytosol]. (No2), encoded by ACSBG1.
- 0.00023148 prot_O95573 [extracellular] + pmet_HMR_0213 [cytosol] -> ATP [cytosol] + CoA [cytosol] + pentadecylic acid [cytosol]. (No3), encoded by ACSL3.
- 0.00023148 prot_Q5FVE4 [extracellular] + pmet_HMR_0213 [cytosol] -> ATP [cytosol] + CoA [cytosol] + pentadecylic acid [cytosol]. (No4), encoded by ACSBG2.
- 0.00023148 prot_O14975 [extracellular] + pmet_HMR_0213 [cytosol] -> ATP [cytosol] + CoA [cytosol] + pentadecylic acid [cytosol]. (No5), encoded by SLC27A2.
- 0.00023148 prot_P33121 [extracellular] + pmet_HMR_0213 [cytosol] -> ATP [cytosol] + CoA [cytosol] + pentadecylic acid [cytosol]. (No6), encoded by ACSL1.
- 0.00023148 prot_Q9UKU0 [extracellular] + pmet_HMR_0213 [cytosol] -> ATP [cytosol] + CoA [cytosol] + pentadecylic acid [cytosol]. (No7), encoded by ACSL6.
- 0.00023148 prot_Q9ULC5 [extracellular] + pmet_HMR_0213 [cytosol] -> ATP [cytosol] + CoA [cytosol] + pentadecylic acid [cytosol]. (No8), encoded by ACSL5.
- 0.00023148 prot_A0A087WXM9 [extracellular] + pmet_HMR_0213 [cytosol] -> ATP [cytosol] + CoA [cytosol] + pentadecylic acid [cytosol]. (No9), encoded by MEIKIN.
- AMP + palmitoyl-CoA + PPi -> pmet_HMR_0217 in the cytosol. (arm), encoded by ACSL4 or ACSBG1 or ACSL3 or ACSBG2 or SLC27A2 or ACSL1 or ACSL6 or ACSL5 or MEIKIN.
- 0.00023148 prot_O60488 [extracellular] + pmet_HMR_0217 [cytosol] -> ATP [cytosol] + CoA [cytosol] + palmitate [cytosol]. (No1), encoded by ACSL4.
- ATP + CoA + palmitate -> pmet_HMR_0217_REV in the cytosol. (reversible) (arm), encoded by ACSL4 or ACSBG1 or ACSL3 or ACSBG2 or SLC27A2 or ACSL1 or ACSL6 or ACSL5 or MEIKIN.
- 0.0095785 prot_O60488 [extracellular] + pmet_HMR_0217_REV [cytosol] -> AMP [cytosol] + palmitoyl-CoA [cytosol] + PPi [cytosol]. (reversible) (No1), encoded by ACSL4.
- 0.0095785 prot_Q96GR2 [extracellular] + pmet_HMR_0217_REV [cytosol] -> AMP [cytosol] + palmitoyl-CoA [cytosol] + PPi [cytosol]. (reversible) (No2), encoded by ACSBG1.
- 0.0095785 prot_O95573 [extracellular] + pmet_HMR_0217_REV [cytosol] -> AMP [cytosol] + palmitoyl-CoA [cytosol] + PPi [cytosol]. (reversible) (No3), encoded by ACSL3.
- 0.0095785 prot_Q5FVE4 [extracellular] + pmet_HMR_0217_REV [cytosol] -> AMP [cytosol] + palmitoyl-CoA [cytosol] + PPi [cytosol]. (reversible) (No4), encoded by ACSBG2.
- 0.0095785 prot_O14975 [extracellular] + pmet_HMR_0217_REV [cytosol] -> AMP [cytosol] + palmitoyl-CoA [cytosol] + PPi [cytosol]. (reversible) (No5), encoded by SLC27A2.
- 0.0095785 prot_P33121 [extracellular] + pmet_HMR_0217_REV [cytosol] -> AMP [cytosol] + palmitoyl-CoA [cytosol] + PPi [cytosol]. (reversible) (No6), encoded by ACSL1.
- 0.0095785 prot_Q9UKU0 [extracellular] + pmet_HMR_0217_REV [cytosol] -> AMP [cytosol] + palmitoyl-CoA [cytosol] + PPi [cytosol]. (reversible) (No7), encoded by ACSL6.
- 0.0095785 prot_Q9ULC5 [extracellular] + pmet_HMR_0217_REV [cytosol] -> AMP [cytosol] + palmitoyl-CoA [cytosol] + PPi [cytosol]. (reversible) (No8), encoded by ACSL5.
- 0.0095785 prot_A0A087WXM9 [extracellular] + pmet_HMR_0217_REV [cytosol] -> AMP [cytosol] + palmitoyl-CoA [cytosol] + PPi [cytosol]. (reversible) (No9), encoded by MEIKIN.
- 0.00023148 prot_Q96GR2 [extracellular] + pmet_HMR_0217 [cytosol] -> ATP [cytosol] + CoA [cytosol] + palmitate [cytosol]. (No2), encoded by ACSBG1.
- 0.00023148 prot_O95573 [extracellular] + pmet_HMR_0217 [cytosol] -> ATP [cytosol] + CoA [cytosol] + palmitate [cytosol]. (No3), encoded by ACSL3.
- 0.00023148 prot_Q5FVE4 [extracellular] + pmet_HMR_0217 [cytosol] -> ATP [cytosol] + CoA [cytosol] + palmitate [cytosol]. (No4), encoded by ACSBG2.
- 0.00023148 prot_O14975 [extracellular] + pmet_HMR_0217 [cytosol] -> ATP [cytosol] + CoA [cytosol] + palmitate [cytosol]. (No5), encoded by SLC27A2.
- 0.00023148 prot_P33121 [extracellular] + pmet_HMR_0217 [cytosol] -> ATP [cytosol] + CoA [cytosol] + palmitate [cytosol]. (No6), encoded by ACSL1.
- 0.00023148 prot_Q9UKU0 [extracellular] + pmet_HMR_0217 [cytosol] -> ATP [cytosol] + CoA [cytosol] + palmitate [cytosol]. (No7), encoded by ACSL6.
- 0.00023148 prot_Q9ULC5 [extracellular] + pmet_HMR_0217 [cytosol] -> ATP [cytosol] + CoA [cytosol] + palmitate [cytosol]. (No8), encoded by ACSL5.
- 0.00023148 prot_A0A087WXM9 [extracellular] + pmet_HMR_0217 [cytosol] -> ATP [cytosol] + CoA [cytosol] + palmitate [cytosol]. (No9), encoded by MEIKIN.
- AMP + palmitoleoyl-CoA + PPi -> pmet_HMR_0226 in the cytosol. (arm), encoded by ACSL4 or ACSBG1 or ACSL3 or ACSBG2 or SLC27A2 or ACSL1 or ACSL6 or ACSL5 or MEIKIN.
- 0.00023148 prot_O60488 [extracellular] + pmet_HMR_0226 [cytosol] -> ATP [cytosol] + CoA [cytosol] + palmitolate [cytosol]. (No1), encoded by ACSL4.
- ATP + CoA + palmitolate -> pmet_HMR_0226_REV in the cytosol. (reversible) (arm), encoded by ACSL4 or ACSBG1 or ACSL3 or ACSBG2 or SLC27A2 or ACSL1 or ACSL6 or ACSL5 or MEIKIN.
- 0.0095785 prot_O60488 [extracellular] + pmet_HMR_0226_REV [cytosol] -> AMP [cytosol] + palmitoleoyl-CoA [cytosol] + PPi [cytosol]. (reversible) (No1), encoded by ACSL4.
- 0.0095785 prot_Q96GR2 [extracellular] + pmet_HMR_0226_REV [cytosol] -> AMP [cytosol] + palmitoleoyl-CoA [cytosol] + PPi [cytosol]. (reversible) (No2), encoded by ACSBG1.
- 0.0095785 prot_O95573 [extracellular] + pmet_HMR_0226_REV [cytosol] -> AMP [cytosol] + palmitoleoyl-CoA [cytosol] + PPi [cytosol]. (reversible) (No3), encoded by ACSL3.
- 0.0095785 prot_Q5FVE4 [extracellular] + pmet_HMR_0226_REV [cytosol] -> AMP [cytosol] + palmitoleoyl-CoA [cytosol] + PPi [cytosol]. (reversible) (No4), encoded by ACSBG2.
- 0.0095785 prot_O14975 [extracellular] + pmet_HMR_0226_REV [cytosol] -> AMP [cytosol] + palmitoleoyl-CoA [cytosol] + PPi [cytosol]. (reversible) (No5), encoded by SLC27A2.
- 0.0095785 prot_P33121 [extracellular] + pmet_HMR_0226_REV [cytosol] -> AMP [cytosol] + palmitoleoyl-CoA [cytosol] + PPi [cytosol]. (reversible) (No6), encoded by ACSL1.
- 0.0095785 prot_Q9UKU0 [extracellular] + pmet_HMR_0226_REV [cytosol] -> AMP [cytosol] + palmitoleoyl-CoA [cytosol] + PPi [cytosol]. (reversible) (No7), encoded by ACSL6.
- 0.0095785 prot_Q9ULC5 [extracellular] + pmet_HMR_0226_REV [cytosol] -> AMP [cytosol] + palmitoleoyl-CoA [cytosol] + PPi [cytosol]. (reversible) (No8), encoded by ACSL5.
- 0.0095785 prot_A0A087WXM9 [extracellular] + pmet_HMR_0226_REV [cytosol] -> AMP [cytosol] + palmitoleoyl-CoA [cytosol] + PPi [cytosol]. (reversible) (No9), encoded by MEIKIN.
- 0.00023148 prot_Q96GR2 [extracellular] + pmet_HMR_0226 [cytosol] -> ATP [cytosol] + CoA [cytosol] + palmitolate [cytosol]. (No2), encoded by ACSBG1.
- 0.00023148 prot_O95573 [extracellular] + pmet_HMR_0226 [cytosol] -> ATP [cytosol] + CoA [cytosol] + palmitolate [cytosol]. (No3), encoded by ACSL3.
- 0.00023148 prot_Q5FVE4 [extracellular] + pmet_HMR_0226 [cytosol] -> ATP [cytosol] + CoA [cytosol] + palmitolate [cytosol]. (No4), encoded by ACSBG2.
- 0.00023148 prot_O14975 [extracellular] + pmet_HMR_0226 [cytosol] -> ATP [cytosol] + CoA [cytosol] + palmitolate [cytosol]. (No5), encoded by SLC27A2.
- 0.00023148 prot_P33121 [extracellular] + pmet_HMR_0226 [cytosol] -> ATP [cytosol] + CoA [cytosol] + palmitolate [cytosol]. (No6), encoded by ACSL1.
- 0.00023148 prot_Q9UKU0 [extracellular] + pmet_HMR_0226 [cytosol] -> ATP [cytosol] + CoA [cytosol] + palmitolate [cytosol]. (No7), encoded by ACSL6.
- 0.00023148 prot_Q9ULC5 [extracellular] + pmet_HMR_0226 [cytosol] -> ATP [cytosol] + CoA [cytosol] + palmitolate [cytosol]. (No8), encoded by ACSL5.
- 0.00023148 prot_A0A087WXM9 [extracellular] + pmet_HMR_0226 [cytosol] -> ATP [cytosol] + CoA [cytosol] + palmitolate [cytosol]. (No9), encoded by MEIKIN.
- 7-hexadecenoyl-CoA + AMP + PPi -> pmet_HMR_0233 in the cytosol. (arm), encoded by ACSL4 or ACSBG1 or ACSL3 or ACSBG2 or SLC27A2 or ACSL1 or ACSL6 or ACSL5 or MEIKIN.
- 0.00023148 prot_O60488 [extracellular] + pmet_HMR_0233 [cytosol] -> 7-palmitoleic acid [cytosol] + ATP [cytosol] + CoA [cytosol]. (No1), encoded by ACSL4.
- 7-palmitoleic acid + ATP + CoA -> pmet_HMR_0233_REV in the cytosol. (reversible) (arm), encoded by ACSL4 or ACSBG1 or ACSL3 or ACSBG2 or SLC27A2 or ACSL1 or ACSL6 or ACSL5 or MEIKIN.
- 0.0095785 prot_O60488 [extracellular] + pmet_HMR_0233_REV [cytosol] -> 7-hexadecenoyl-CoA [cytosol] + AMP [cytosol] + PPi [cytosol]. (reversible) (No1), encoded by ACSL4.
- 0.0095785 prot_Q96GR2 [extracellular] + pmet_HMR_0233_REV [cytosol] -> 7-hexadecenoyl-CoA [cytosol] + AMP [cytosol] + PPi [cytosol]. (reversible) (No2), encoded by ACSBG1.
- 0.0095785 prot_O95573 [extracellular] + pmet_HMR_0233_REV [cytosol] -> 7-hexadecenoyl-CoA [cytosol] + AMP [cytosol] + PPi [cytosol]. (reversible) (No3), encoded by ACSL3.
- 0.0095785 prot_Q5FVE4 [extracellular] + pmet_HMR_0233_REV [cytosol] -> 7-hexadecenoyl-CoA [cytosol] + AMP [cytosol] + PPi [cytosol]. (reversible) (No4), encoded by ACSBG2.
- 0.0095785 prot_O14975 [extracellular] + pmet_HMR_0233_REV [cytosol] -> 7-hexadecenoyl-CoA [cytosol] + AMP [cytosol] + PPi [cytosol]. (reversible) (No5), encoded by SLC27A2.
- 0.0095785 prot_P33121 [extracellular] + pmet_HMR_0233_REV [cytosol] -> 7-hexadecenoyl-CoA [cytosol] + AMP [cytosol] + PPi [cytosol]. (reversible) (No6), encoded by ACSL1.
- 0.0095785 prot_Q9UKU0 [extracellular] + pmet_HMR_0233_REV [cytosol] -> 7-hexadecenoyl-CoA [cytosol] + AMP [cytosol] + PPi [cytosol]. (reversible) (No7), encoded by ACSL6.
- 0.0095785 prot_Q9ULC5 [extracellular] + pmet_HMR_0233_REV [cytosol] -> 7-hexadecenoyl-CoA [cytosol] + AMP [cytosol] + PPi [cytosol]. (reversible) (No8), encoded by ACSL5.
- 0.0095785 prot_A0A087WXM9 [extracellular] + pmet_HMR_0233_REV [cytosol] -> 7-hexadecenoyl-CoA [cytosol] + AMP [cytosol] + PPi [cytosol]. (reversible) (No9), encoded by MEIKIN.
- 0.00023148 prot_Q96GR2 [extracellular] + pmet_HMR_0233 [cytosol] -> 7-palmitoleic acid [cytosol] + ATP [cytosol] + CoA [cytosol]. (No2), encoded by ACSBG1.
- 0.00023148 prot_O95573 [extracellular] + pmet_HMR_0233 [cytosol] -> 7-palmitoleic acid [cytosol] + ATP [cytosol] + CoA [cytosol]. (No3), encoded by ACSL3.
- 0.00023148 prot_Q5FVE4 [extracellular] + pmet_HMR_0233 [cytosol] -> 7-palmitoleic acid [cytosol] + ATP [cytosol] + CoA [cytosol]. (No4), encoded by ACSBG2.
- 0.00023148 prot_O14975 [extracellular] + pmet_HMR_0233 [cytosol] -> 7-palmitoleic acid [cytosol] + ATP [cytosol] + CoA [cytosol]. (No5), encoded by SLC27A2.
- 0.00023148 prot_P33121 [extracellular] + pmet_HMR_0233 [cytosol] -> 7-palmitoleic acid [cytosol] + ATP [cytosol] + CoA [cytosol]. (No6), encoded by ACSL1.
- 0.00023148 prot_Q9UKU0 [extracellular] + pmet_HMR_0233 [cytosol] -> 7-palmitoleic acid [cytosol] + ATP [cytosol] + CoA [cytosol]. (No7), encoded by ACSL6.
- 0.00023148 prot_Q9ULC5 [extracellular] + pmet_HMR_0233 [cytosol] -> 7-palmitoleic acid [cytosol] + ATP [cytosol] + CoA [cytosol]. (No8), encoded by ACSL5.
- 0.00023148 prot_A0A087WXM9 [extracellular] + pmet_HMR_0233 [cytosol] -> 7-palmitoleic acid [cytosol] + ATP [cytosol] + CoA [cytosol]. (No9), encoded by MEIKIN.
- AMP + heptadecanoyl-CoA + PPi -> pmet_HMR_0237 in the cytosol. (arm), encoded by ACSL4 or ACSBG1 or ACSL3 or ACSBG2 or SLC27A2 or ACSL1 or ACSL6 or ACSL5 or MEIKIN.
- 0.00023148 prot_O60488 [extracellular] + pmet_HMR_0237 [cytosol] -> ATP [cytosol] + CoA [cytosol] + margaric acid [cytosol]. (No1), encoded by ACSL4.
- ATP + CoA + margaric acid -> pmet_HMR_0237_REV in the cytosol. (reversible) (arm), encoded by ACSL4 or ACSBG1 or ACSL3 or ACSBG2 or SLC27A2 or ACSL1 or ACSL6 or ACSL5 or MEIKIN.
- 0.0095785 prot_O60488 [extracellular] + pmet_HMR_0237_REV [cytosol] -> AMP [cytosol] + heptadecanoyl-CoA [cytosol] + PPi [cytosol]. (reversible) (No1), encoded by ACSL4.
- 0.0095785 prot_Q96GR2 [extracellular] + pmet_HMR_0237_REV [cytosol] -> AMP [cytosol] + heptadecanoyl-CoA [cytosol] + PPi [cytosol]. (reversible) (No2), encoded by ACSBG1.
- 0.0095785 prot_O95573 [extracellular] + pmet_HMR_0237_REV [cytosol] -> AMP [cytosol] + heptadecanoyl-CoA [cytosol] + PPi [cytosol]. (reversible) (No3), encoded by ACSL3.
- 0.0095785 prot_Q5FVE4 [extracellular] + pmet_HMR_0237_REV [cytosol] -> AMP [cytosol] + heptadecanoyl-CoA [cytosol] + PPi [cytosol]. (reversible) (No4), encoded by ACSBG2.
- 0.0095785 prot_O14975 [extracellular] + pmet_HMR_0237_REV [cytosol] -> AMP [cytosol] + heptadecanoyl-CoA [cytosol] + PPi [cytosol]. (reversible) (No5), encoded by SLC27A2.
- 0.0095785 prot_P33121 [extracellular] + pmet_HMR_0237_REV [cytosol] -> AMP [cytosol] + heptadecanoyl-CoA [cytosol] + PPi [cytosol]. (reversible) (No6), encoded by ACSL1.
- 0.0095785 prot_Q9UKU0 [extracellular] + pmet_HMR_0237_REV [cytosol] -> AMP [cytosol] + heptadecanoyl-CoA [cytosol] + PPi [cytosol]. (reversible) (No7), encoded by ACSL6.
- 0.0095785 prot_Q9ULC5 [extracellular] + pmet_HMR_0237_REV [cytosol] -> AMP [cytosol] + heptadecanoyl-CoA [cytosol] + PPi [cytosol]. (reversible) (No8), encoded by ACSL5.
- 0.0095785 prot_A0A087WXM9 [extracellular] + pmet_HMR_0237_REV [cytosol] -> AMP [cytosol] + heptadecanoyl-CoA [cytosol] + PPi [cytosol]. (reversible) (No9), encoded by MEIKIN.
- 0.00023148 prot_Q96GR2 [extracellular] + pmet_HMR_0237 [cytosol] -> ATP [cytosol] + CoA [cytosol] + margaric acid [cytosol]. (No2), encoded by ACSBG1.
- 0.00023148 prot_O95573 [extracellular] + pmet_HMR_0237 [cytosol] -> ATP [cytosol] + CoA [cytosol] + margaric acid [cytosol]. (No3), encoded by ACSL3.
- 0.00023148 prot_Q5FVE4 [extracellular] + pmet_HMR_0237 [cytosol] -> ATP [cytosol] + CoA [cytosol] + margaric acid [cytosol]. (No4), encoded by ACSBG2.
- 0.00023148 prot_O14975 [extracellular] + pmet_HMR_0237 [cytosol] -> ATP [cytosol] + CoA [cytosol] + margaric acid [cytosol]. (No5), encoded by SLC27A2.
- 0.00023148 prot_P33121 [extracellular] + pmet_HMR_0237 [cytosol] -> ATP [cytosol] + CoA [cytosol] + margaric acid [cytosol]. (No6), encoded by ACSL1.
- 0.00023148 prot_Q9UKU0 [extracellular] + pmet_HMR_0237 [cytosol] -> ATP [cytosol] + CoA [cytosol] + margaric acid [cytosol]. (No7), encoded by ACSL6.
- 0.00023148 prot_Q9ULC5 [extracellular] + pmet_HMR_0237 [cytosol] -> ATP [cytosol] + CoA [cytosol] + margaric acid [cytosol]. (No8), encoded by ACSL5.
- 0.00023148 prot_A0A087WXM9 [extracellular] + pmet_HMR_0237 [cytosol] -> ATP [cytosol] + CoA [cytosol] + margaric acid [cytosol]. (No9), encoded by MEIKIN.
- (10Z)-heptadecenoic acid + ATP + CoA -> pmet_HMR_0241 in the cytosol. (arm), encoded by ACSL4 or ACSBG1 or ACSL3 or ACSBG2 or SLC27A2 or ACSL1 or ACSL6 or ACSL5 or MEIKIN.
- 0.0095785 prot_O60488 [extracellular] + pmet_HMR_0241 [cytosol] -> (10Z)-heptadecenoyl-CoA [cytosol] + AMP [cytosol] + PPi [cytosol]. (No1), encoded by ACSL4.
- (10Z)-heptadecenoyl-CoA + AMP + PPi -> pmet_HMR_0241_REV in the cytosol. (reversible) (arm), encoded by ACSL4 or ACSBG1 or ACSL3 or ACSBG2 or SLC27A2 or ACSL1 or ACSL6 or ACSL5 or MEIKIN.
- 0.00023148 prot_O60488 [extracellular] + pmet_HMR_0241_REV [cytosol] -> (10Z)-heptadecenoic acid [cytosol] + ATP [cytosol] + CoA [cytosol]. (reversible) (No1), encoded by ACSL4.
- 0.00023148 prot_Q96GR2 [extracellular] + pmet_HMR_0241_REV [cytosol] -> (10Z)-heptadecenoic acid [cytosol] + ATP [cytosol] + CoA [cytosol]. (reversible) (No2), encoded by ACSBG1.
- 0.00023148 prot_O95573 [extracellular] + pmet_HMR_0241_REV [cytosol] -> (10Z)-heptadecenoic acid [cytosol] + ATP [cytosol] + CoA [cytosol]. (reversible) (No3), encoded by ACSL3.
- 0.00023148 prot_Q5FVE4 [extracellular] + pmet_HMR_0241_REV [cytosol] -> (10Z)-heptadecenoic acid [cytosol] + ATP [cytosol] + CoA [cytosol]. (reversible) (No4), encoded by ACSBG2.
- 0.00023148 prot_O14975 [extracellular] + pmet_HMR_0241_REV [cytosol] -> (10Z)-heptadecenoic acid [cytosol] + ATP [cytosol] + CoA [cytosol]. (reversible) (No5), encoded by SLC27A2.
- 0.00023148 prot_P33121 [extracellular] + pmet_HMR_0241_REV [cytosol] -> (10Z)-heptadecenoic acid [cytosol] + ATP [cytosol] + CoA [cytosol]. (reversible) (No6), encoded by ACSL1.
- 0.00023148 prot_Q9UKU0 [extracellular] + pmet_HMR_0241_REV [cytosol] -> (10Z)-heptadecenoic acid [cytosol] + ATP [cytosol] + CoA [cytosol]. (reversible) (No7), encoded by ACSL6.
- 0.00023148 prot_Q9ULC5 [extracellular] + pmet_HMR_0241_REV [cytosol] -> (10Z)-heptadecenoic acid [cytosol] + ATP [cytosol] + CoA [cytosol]. (reversible) (No8), encoded by ACSL5.
- 0.00023148 prot_A0A087WXM9 [extracellular] + pmet_HMR_0241_REV [cytosol] -> (10Z)-heptadecenoic acid [cytosol] + ATP [cytosol] + CoA [cytosol]. (reversible) (No9), encoded by MEIKIN.
- 0.0095785 prot_Q96GR2 [extracellular] + pmet_HMR_0241 [cytosol] -> (10Z)-heptadecenoyl-CoA [cytosol] + AMP [cytosol] + PPi [cytosol]. (No2), encoded by ACSBG1.
- 0.0095785 prot_O95573 [extracellular] + pmet_HMR_0241 [cytosol] -> (10Z)-heptadecenoyl-CoA [cytosol] + AMP [cytosol] + PPi [cytosol]. (No3), encoded by ACSL3.
- 0.0095785 prot_Q5FVE4 [extracellular] + pmet_HMR_0241 [cytosol] -> (10Z)-heptadecenoyl-CoA [cytosol] + AMP [cytosol] + PPi [cytosol]. (No4), encoded by ACSBG2.
- 0.0095785 prot_O14975 [extracellular] + pmet_HMR_0241 [cytosol] -> (10Z)-heptadecenoyl-CoA [cytosol] + AMP [cytosol] + PPi [cytosol]. (No5), encoded by SLC27A2.
- 0.0095785 prot_P33121 [extracellular] + pmet_HMR_0241 [cytosol] -> (10Z)-heptadecenoyl-CoA [cytosol] + AMP [cytosol] + PPi [cytosol]. (No6), encoded by ACSL1.
- 0.0095785 prot_Q9UKU0 [extracellular] + pmet_HMR_0241 [cytosol] -> (10Z)-heptadecenoyl-CoA [cytosol] + AMP [cytosol] + PPi [cytosol]. (No7), encoded by ACSL6.
- 0.0095785 prot_Q9ULC5 [extracellular] + pmet_HMR_0241 [cytosol] -> (10Z)-heptadecenoyl-CoA [cytosol] + AMP [cytosol] + PPi [cytosol]. (No8), encoded by ACSL5.
- 0.0095785 prot_A0A087WXM9 [extracellular] + pmet_HMR_0241 [cytosol] -> (10Z)-heptadecenoyl-CoA [cytosol] + AMP [cytosol] + PPi [cytosol]. (No9), encoded by MEIKIN.
- 9-heptadecenoyl-CoA + AMP + PPi -> pmet_HMR_0245 in the cytosol. (arm), encoded by ACSL4 or ACSBG1 or ACSL3 or ACSBG2 or SLC27A2 or ACSL1 or ACSL6 or ACSL5 or MEIKIN.
- 0.00023148 prot_O60488 [extracellular] + pmet_HMR_0245 [cytosol] -> 9-heptadecylenic acid [cytosol] + ATP [cytosol] + CoA [cytosol]. (No1), encoded by ACSL4.
- 9-heptadecylenic acid + ATP + CoA -> pmet_HMR_0245_REV in the cytosol. (reversible) (arm), encoded by ACSL4 or ACSBG1 or ACSL3 or ACSBG2 or SLC27A2 or ACSL1 or ACSL6 or ACSL5 or MEIKIN.
- 0.0095785 prot_O60488 [extracellular] + pmet_HMR_0245_REV [cytosol] -> 9-heptadecenoyl-CoA [cytosol] + AMP [cytosol] + PPi [cytosol]. (reversible) (No1), encoded by ACSL4.
- 0.0095785 prot_Q96GR2 [extracellular] + pmet_HMR_0245_REV [cytosol] -> 9-heptadecenoyl-CoA [cytosol] + AMP [cytosol] + PPi [cytosol]. (reversible) (No2), encoded by ACSBG1.
- 0.0095785 prot_O95573 [extracellular] + pmet_HMR_0245_REV [cytosol] -> 9-heptadecenoyl-CoA [cytosol] + AMP [cytosol] + PPi [cytosol]. (reversible) (No3), encoded by ACSL3.
- 0.0095785 prot_Q5FVE4 [extracellular] + pmet_HMR_0245_REV [cytosol] -> 9-heptadecenoyl-CoA [cytosol] + AMP [cytosol] + PPi [cytosol]. (reversible) (No4), encoded by ACSBG2.
- 0.0095785 prot_O14975 [extracellular] + pmet_HMR_0245_REV [cytosol] -> 9-heptadecenoyl-CoA [cytosol] + AMP [cytosol] + PPi [cytosol]. (reversible) (No5), encoded by SLC27A2.
- 0.0095785 prot_P33121 [extracellular] + pmet_HMR_0245_REV [cytosol] -> 9-heptadecenoyl-CoA [cytosol] + AMP [cytosol] + PPi [cytosol]. (reversible) (No6), encoded by ACSL1.
- 0.0095785 prot_Q9UKU0 [extracellular] + pmet_HMR_0245_REV [cytosol] -> 9-heptadecenoyl-CoA [cytosol] + AMP [cytosol] + PPi [cytosol]. (reversible) (No7), encoded by ACSL6.
- 0.0095785 prot_Q9ULC5 [extracellular] + pmet_HMR_0245_REV [cytosol] -> 9-heptadecenoyl-CoA [cytosol] + AMP [cytosol] + PPi [cytosol]. (reversible) (No8), encoded by ACSL5.
- 0.0095785 prot_A0A087WXM9 [extracellular] + pmet_HMR_0245_REV [cytosol] -> 9-heptadecenoyl-CoA [cytosol] + AMP [cytosol] + PPi [cytosol]. (reversible) (No9), encoded by MEIKIN.
- 0.00023148 prot_Q96GR2 [extracellular] + pmet_HMR_0245 [cytosol] -> 9-heptadecylenic acid [cytosol] + ATP [cytosol] + CoA [cytosol]. (No2), encoded by ACSBG1.
- 0.00023148 prot_O95573 [extracellular] + pmet_HMR_0245 [cytosol] -> 9-heptadecylenic acid [cytosol] + ATP [cytosol] + CoA [cytosol]. (No3), encoded by ACSL3.
- 0.00023148 prot_Q5FVE4 [extracellular] + pmet_HMR_0245 [cytosol] -> 9-heptadecylenic acid [cytosol] + ATP [cytosol] + CoA [cytosol]. (No4), encoded by ACSBG2.
- 0.00023148 prot_O14975 [extracellular] + pmet_HMR_0245 [cytosol] -> 9-heptadecylenic acid [cytosol] + ATP [cytosol] + CoA [cytosol]. (No5), encoded by SLC27A2.
- 0.00023148 prot_P33121 [extracellular] + pmet_HMR_0245 [cytosol] -> 9-heptadecylenic acid [cytosol] + ATP [cytosol] + CoA [cytosol]. (No6), encoded by ACSL1.
- 0.00023148 prot_Q9UKU0 [extracellular] + pmet_HMR_0245 [cytosol] -> 9-heptadecylenic acid [cytosol] + ATP [cytosol] + CoA [cytosol]. (No7), encoded by ACSL6.
- 0.00023148 prot_Q9ULC5 [extracellular] + pmet_HMR_0245 [cytosol] -> 9-heptadecylenic acid [cytosol] + ATP [cytosol] + CoA [cytosol]. (No8), encoded by ACSL5.
- 0.00023148 prot_A0A087WXM9 [extracellular] + pmet_HMR_0245 [cytosol] -> 9-heptadecylenic acid [cytosol] + ATP [cytosol] + CoA [cytosol]. (No9), encoded by MEIKIN.
- AMP + PPi + stearoyl-CoA -> pmet_HMR_0249 in the cytosol. (arm), encoded by ACSL4 or ACSBG1 or ACOT2 or ACSL3 or ACSBG2 or SLC27A2 or ACSL1 or ACSL6 or ACOT4 or ACSL5 or MEIKIN.
- 0.00023148 prot_O60488 [extracellular] + pmet_HMR_0249 [cytosol] -> ATP [cytosol] + CoA [cytosol] + stearate [cytosol]. (No1), encoded by ACSL4.
- ATP + CoA + stearate -> pmet_HMR_0249_REV in the cytosol. (reversible) (arm), encoded by ACSL4 or ACSBG1 or ACOT2 or ACSL3 or ACSBG2 or SLC27A2 or ACSL1 or ACSL6 or ACOT4 or ACSL5 or MEIKIN.
- 0.0095785 prot_O60488 [extracellular] + pmet_HMR_0249_REV [cytosol] -> AMP [cytosol] + PPi [cytosol] + stearoyl-CoA [cytosol]. (reversible) (No1), encoded by ACSL4.
- 0.0095785 prot_Q96GR2 [extracellular] + pmet_HMR_0249_REV [cytosol] -> AMP [cytosol] + PPi [cytosol] + stearoyl-CoA [cytosol]. (reversible) (No2), encoded by ACSBG1.
- 8.4175e-07 prot_P49753 [extracellular] + pmet_HMR_0249_REV [cytosol] -> AMP [cytosol] + PPi [cytosol] + stearoyl-CoA [cytosol]. (reversible) (No3), encoded by ACOT2.
- 0.0095785 prot_O95573 [extracellular] + pmet_HMR_0249_REV [cytosol] -> AMP [cytosol] + PPi [cytosol] + stearoyl-CoA [cytosol]. (reversible) (No4), encoded by ACSL3.
- 0.0095785 prot_Q5FVE4 [extracellular] + pmet_HMR_0249_REV [cytosol] -> AMP [cytosol] + PPi [cytosol] + stearoyl-CoA [cytosol]. (reversible) (No5), encoded by ACSBG2.
- 0.0095785 prot_O14975 [extracellular] + pmet_HMR_0249_REV [cytosol] -> AMP [cytosol] + PPi [cytosol] + stearoyl-CoA [cytosol]. (reversible) (No6), encoded by SLC27A2.
- 0.0095785 prot_P33121 [extracellular] + pmet_HMR_0249_REV [cytosol] -> AMP [cytosol] + PPi [cytosol] + stearoyl-CoA [cytosol]. (reversible) (No7), encoded by ACSL1.
- 0.0095785 prot_Q9UKU0 [extracellular] + pmet_HMR_0249_REV [cytosol] -> AMP [cytosol] + PPi [cytosol] + stearoyl-CoA [cytosol]. (reversible) (No8), encoded by ACSL6.
- 8.4175e-07 prot_Q8N9L9 [extracellular] + pmet_HMR_0249_REV [cytosol] -> AMP [cytosol] + PPi [cytosol] + stearoyl-CoA [cytosol]. (reversible) (No9), encoded by ACOT4.
- 0.0095785 prot_Q9ULC5 [extracellular] + pmet_HMR_0249_REV [cytosol] -> AMP [cytosol] + PPi [cytosol] + stearoyl-CoA [cytosol]. (reversible) (No10), encoded by ACSL5.
- 0.0095785 prot_A0A087WXM9 [extracellular] + pmet_HMR_0249_REV [cytosol] -> AMP [cytosol] + PPi [cytosol] + stearoyl-CoA [cytosol]. (reversible) (No11), encoded by MEIKIN.
- 0.00023148 prot_Q96GR2 [extracellular] + pmet_HMR_0249 [cytosol] -> ATP [cytosol] + CoA [cytosol] + stearate [cytosol]. (No2), encoded by ACSBG1.
- pmet_HMR_0249 [cytosol] + 0.01462 prot_P49753 [extracellular] -> ATP [cytosol] + CoA [cytosol] + stearate [cytosol]. (No3), encoded by ACOT2.
- 0.00023148 prot_O95573 [extracellular] + pmet_HMR_0249 [cytosol] -> ATP [cytosol] + CoA [cytosol] + stearate [cytosol]. (No4), encoded by ACSL3.
- 0.00023148 prot_Q5FVE4 [extracellular] + pmet_HMR_0249 [cytosol] -> ATP [cytosol] + CoA [cytosol] + stearate [cytosol]. (No5), encoded by ACSBG2.
- 0.00023148 prot_O14975 [extracellular] + pmet_HMR_0249 [cytosol] -> ATP [cytosol] + CoA [cytosol] + stearate [cytosol]. (No6), encoded by SLC27A2.
- 0.00023148 prot_P33121 [extracellular] + pmet_HMR_0249 [cytosol] -> ATP [cytosol] + CoA [cytosol] + stearate [cytosol]. (No7), encoded by ACSL1.
- 0.00023148 prot_Q9UKU0 [extracellular] + pmet_HMR_0249 [cytosol] -> ATP [cytosol] + CoA [cytosol] + stearate [cytosol]. (No8), encoded by ACSL6.
- pmet_HMR_0249 [cytosol] + 0.01462 prot_Q8N9L9 [extracellular] -> ATP [cytosol] + CoA [cytosol] + stearate [cytosol]. (No9), encoded by ACOT4.
- 0.00023148 prot_Q9ULC5 [extracellular] + pmet_HMR_0249 [cytosol] -> ATP [cytosol] + CoA [cytosol] + stearate [cytosol]. (No10), encoded by ACSL5.
- 0.01462 prot_A0A087WXM9 [extracellular] + pmet_HMR_0249 [cytosol] -> ATP [cytosol] + CoA [cytosol] + stearate [cytosol]. (No11), encoded by MEIKIN.
- (13Z)-octadecenoic acid + ATP + CoA -> pmet_HMR_0255 in the cytosol. (arm), encoded by ACSL4 or ACSBG1 or ACSL3 or ACSBG2 or SLC27A2 or ACSL1 or ACSL6 or ACSL5 or MEIKIN.
- 0.0095785 prot_O60488 [extracellular] + pmet_HMR_0255 [cytosol] -> (13Z)-octadecenoyl-CoA [cytosol] + AMP [cytosol] + PPi [cytosol]. (No1), encoded by ACSL4.
- (13Z)-octadecenoyl-CoA + AMP + PPi -> pmet_HMR_0271 in the cytosol. (arm), encoded by ACSL4 or ACSBG1 or ACSL3 or ACSBG2 or SLC27A2 or ACSL1 or ACSL6 or ACSL5 or MEIKIN.
- 0.00023148 prot_O60488 [extracellular] + pmet_HMR_0271 [cytosol] -> (7Z)-octadecenoic acid [cytosol] + ATP [cytosol] + CoA [cytosol]. (No1), encoded by ACSL4.
- (7Z)-octadecenoic acid + ATP + CoA -> pmet_HMR_0271_REV in the cytosol. (reversible) (arm), encoded by ACSL4 or ACSBG1 or ACSL3 or ACSBG2 or SLC27A2 or ACSL1 or ACSL6 or ACSL5 or MEIKIN.
- 0.0095785 prot_O60488 [extracellular] + pmet_HMR_0271_REV [cytosol] -> (13Z)-octadecenoyl-CoA [cytosol] + AMP [cytosol] + PPi [cytosol]. (reversible) (No1), encoded by ACSL4.
- (13Z)-octadecenoyl-CoA + AMP + PPi -> pmet_HMR_0255_REV in the cytosol. (reversible) (arm), encoded by ACSL4 or ACSBG1 or ACSL3 or ACSBG2 or SLC27A2 or ACSL1 or ACSL6 or ACSL5 or MEIKIN.
- 0.00023148 prot_O60488 [extracellular] + pmet_HMR_0255_REV [cytosol] -> (13Z)-octadecenoic acid [cytosol] + ATP [cytosol] + CoA [cytosol]. (reversible) (No1), encoded by ACSL4.
- 0.00023148 prot_Q96GR2 [extracellular] + pmet_HMR_0255_REV [cytosol] -> (13Z)-octadecenoic acid [cytosol] + ATP [cytosol] + CoA [cytosol]. (reversible) (No2), encoded by ACSBG1.
- 0.00023148 prot_O95573 [extracellular] + pmet_HMR_0255_REV [cytosol] -> (13Z)-octadecenoic acid [cytosol] + ATP [cytosol] + CoA [cytosol]. (reversible) (No3), encoded by ACSL3.
- 0.00023148 prot_Q5FVE4 [extracellular] + pmet_HMR_0255_REV [cytosol] -> (13Z)-octadecenoic acid [cytosol] + ATP [cytosol] + CoA [cytosol]. (reversible) (No4), encoded by ACSBG2.
- 0.00023148 prot_O14975 [extracellular] + pmet_HMR_0255_REV [cytosol] -> (13Z)-octadecenoic acid [cytosol] + ATP [cytosol] + CoA [cytosol]. (reversible) (No5), encoded by SLC27A2.
- 0.00023148 prot_P33121 [extracellular] + pmet_HMR_0255_REV [cytosol] -> (13Z)-octadecenoic acid [cytosol] + ATP [cytosol] + CoA [cytosol]. (reversible) (No6), encoded by ACSL1.
- 0.00023148 prot_Q9UKU0 [extracellular] + pmet_HMR_0255_REV [cytosol] -> (13Z)-octadecenoic acid [cytosol] + ATP [cytosol] + CoA [cytosol]. (reversible) (No7), encoded by ACSL6.
- 0.00023148 prot_Q9ULC5 [extracellular] + pmet_HMR_0255_REV [cytosol] -> (13Z)-octadecenoic acid [cytosol] + ATP [cytosol] + CoA [cytosol]. (reversible) (No8), encoded by ACSL5.
- 0.00023148 prot_A0A087WXM9 [extracellular] + pmet_HMR_0255_REV [cytosol] -> (13Z)-octadecenoic acid [cytosol] + ATP [cytosol] + CoA [cytosol]. (reversible) (No9), encoded by MEIKIN.
- 0.0095785 prot_Q96GR2 [extracellular] + pmet_HMR_0271_REV [cytosol] -> (13Z)-octadecenoyl-CoA [cytosol] + AMP [cytosol] + PPi [cytosol]. (reversible) (No2), encoded by ACSBG1.
- 0.0095785 prot_O95573 [extracellular] + pmet_HMR_0271_REV [cytosol] -> (13Z)-octadecenoyl-CoA [cytosol] + AMP [cytosol] + PPi [cytosol]. (reversible) (No3), encoded by ACSL3.
- 0.0095785 prot_Q5FVE4 [extracellular] + pmet_HMR_0271_REV [cytosol] -> (13Z)-octadecenoyl-CoA [cytosol] + AMP [cytosol] + PPi [cytosol]. (reversible) (No4), encoded by ACSBG2.
- 0.0095785 prot_O14975 [extracellular] + pmet_HMR_0271_REV [cytosol] -> (13Z)-octadecenoyl-CoA [cytosol] + AMP [cytosol] + PPi [cytosol]. (reversible) (No5), encoded by SLC27A2.
- 0.0095785 prot_P33121 [extracellular] + pmet_HMR_0271_REV [cytosol] -> (13Z)-octadecenoyl-CoA [cytosol] + AMP [cytosol] + PPi [cytosol]. (reversible) (No6), encoded by ACSL1.
- 0.0095785 prot_Q9UKU0 [extracellular] + pmet_HMR_0271_REV [cytosol] -> (13Z)-octadecenoyl-CoA [cytosol] + AMP [cytosol] + PPi [cytosol]. (reversible) (No7), encoded by ACSL6.
- 0.0095785 prot_Q9ULC5 [extracellular] + pmet_HMR_0271_REV [cytosol] -> (13Z)-octadecenoyl-CoA [cytosol] + AMP [cytosol] + PPi [cytosol]. (reversible) (No8), encoded by ACSL5.
- 0.0095785 prot_A0A087WXM9 [extracellular] + pmet_HMR_0271_REV [cytosol] -> (13Z)-octadecenoyl-CoA [cytosol] + AMP [cytosol] + PPi [cytosol]. (reversible) (No9), encoded by MEIKIN.
- 0.00023148 prot_Q96GR2 [extracellular] + pmet_HMR_0271 [cytosol] -> (7Z)-octadecenoic acid [cytosol] + ATP [cytosol] + CoA [cytosol]. (No2), encoded by ACSBG1.
- 0.00023148 prot_O95573 [extracellular] + pmet_HMR_0271 [cytosol] -> (7Z)-octadecenoic acid [cytosol] + ATP [cytosol] + CoA [cytosol]. (No3), encoded by ACSL3.
- 0.00023148 prot_Q5FVE4 [extracellular] + pmet_HMR_0271 [cytosol] -> (7Z)-octadecenoic acid [cytosol] + ATP [cytosol] + CoA [cytosol]. (No4), encoded by ACSBG2.
- 0.00023148 prot_O14975 [extracellular] + pmet_HMR_0271 [cytosol] -> (7Z)-octadecenoic acid [cytosol] + ATP [cytosol] + CoA [cytosol]. (No5), encoded by SLC27A2.
- 0.00023148 prot_P33121 [extracellular] + pmet_HMR_0271 [cytosol] -> (7Z)-octadecenoic acid [cytosol] + ATP [cytosol] + CoA [cytosol]. (No6), encoded by ACSL1.
- 0.00023148 prot_Q9UKU0 [extracellular] + pmet_HMR_0271 [cytosol] -> (7Z)-octadecenoic acid [cytosol] + ATP [cytosol] + CoA [cytosol]. (No7), encoded by ACSL6.
- 0.00023148 prot_Q9ULC5 [extracellular] + pmet_HMR_0271 [cytosol] -> (7Z)-octadecenoic acid [cytosol] + ATP [cytosol] + CoA [cytosol]. (No8), encoded by ACSL5.
- 0.00023148 prot_A0A087WXM9 [extracellular] + pmet_HMR_0271 [cytosol] -> (7Z)-octadecenoic acid [cytosol] + ATP [cytosol] + CoA [cytosol]. (No9), encoded by MEIKIN.
- 0.0095785 prot_Q96GR2 [extracellular] + pmet_HMR_0255 [cytosol] -> (13Z)-octadecenoyl-CoA [cytosol] + AMP [cytosol] + PPi [cytosol]. (No2), encoded by ACSBG1.
- 0.0095785 prot_O95573 [extracellular] + pmet_HMR_0255 [cytosol] -> (13Z)-octadecenoyl-CoA [cytosol] + AMP [cytosol] + PPi [cytosol]. (No3), encoded by ACSL3.
- 0.0095785 prot_Q5FVE4 [extracellular] + pmet_HMR_0255 [cytosol] -> (13Z)-octadecenoyl-CoA [cytosol] + AMP [cytosol] + PPi [cytosol]. (No4), encoded by ACSBG2.
- 0.0095785 prot_O14975 [extracellular] + pmet_HMR_0255 [cytosol] -> (13Z)-octadecenoyl-CoA [cytosol] + AMP [cytosol] + PPi [cytosol]. (No5), encoded by SLC27A2.
- 0.0095785 prot_P33121 [extracellular] + pmet_HMR_0255 [cytosol] -> (13Z)-octadecenoyl-CoA [cytosol] + AMP [cytosol] + PPi [cytosol]. (No6), encoded by ACSL1.

Subsystem: Fatty acid activation (cytosolic)